Primary bile acid biosynthesis in [Clostridium] leptum (metagenomic species pangenome msp_0340)
Subsystem of Gut microbiome atlas model msp_0340, a genome-scale metabolic model of [Clostridium] leptum (metagenomic species pangenome msp_0340). It holds 4 reactions.
The model file names no subsystems; reactions are grouped by the subsystem or pathway that their identifiers have in BiGG, VMH, KEGG or MetaCyc, so a group may be only a fragment of its pathway.

reaction | equation | compartment | EC | gene rule | PMID
rxn02015: Taurocholate amidohydrolase | H2O + Taurocholate <-> Taurine + Cholate | cytosol | 3.5.1.24 | - | -
rxn02796: chenodeoxycholoyltaurine amidohydrolase | H2O + Taurochenodeoxycholate <-> Taurine + Chenodiol | cytosol | 3.5.1.24, 3.5.1.74 | - | -
rxn02795: Glycochenodeoxycholate amidohydrolase | H2O + Glycochenodeoxycholate <-> Glycine + Chenodiol | cytosol | 3.5.1.24 | - | -
rxn04068: Glycocholate amidohydrolase | H2O + Glycocholate <-> Glycine + Cholate | cytosol | 3.5.1.24 | - | -